Pathway: Biosynthesis of unsaturated fatty acids - Streptomyces malaysiensis subsp. malaysiensis DSM 4137
KEGG pathway smal01040
Organism: Streptomyces malaysiensis subsp. malaysiensis DSM 4137 (Prokaryotes > Bacteria > Actinomycetota > Streptomyces)
Genes are placed on KEGG's reference pathway by orthology. The organism may not use every step.
Class: Metabolism > Lipid metabolism

Reactions:
  Palmitoyl-CoA => Hexadecanoic acid. Palmitoyl-CoA + H2O <=> CoA + Hexadecanoic acid (R01274, EC 3.1.2.2, 3.1.2.20, 3.1.2.-). Catalysed by acyl-CoA thioesterase I: SMALA_8434; acyl-CoA thioesterase II: SMALA_2804, SMALA_0963, SMALA_7456.
  Octadecanoyl-[acyl-carrier protein] => Oleoyl-[acyl-carrier protein]. Octadecanoyl-[acyl-carrier protein] + 2 Reduced ferredoxin + Oxygen + 2 H+ <=> Oleoyl-[acyl-carrier protein] + 2 Oxidized ferredoxin + 2 H2O (R03370, EC 1.14.19.2). Catalysed by acyl-[acyl-carrier protein] desaturase: SMALA_2648.
  Stearoyl-CoA => Oleoyl-CoA. Stearoyl-CoA + 2 Ferrocytochrome b5 + Oxygen + 2 H+ <=> Oleoyl-CoA + 2 Ferricytochrome b5 + 2 H2O (R02222, EC 1.14.19.1). Catalysed by stearoyl-CoA desaturase (Delta-9 desaturase): SMALA_4744.
  Palmitoyl-CoA => Palmitoleoyl-CoA. Palmitoyl-CoA + 2 Ferrocytochrome b5 + Oxygen + 2 H+ <=> Palmitoleoyl-CoA + 2 Ferricytochrome b5 + 2 H2O (R12173, EC 1.14.19.1). Catalysed by stearoyl-CoA desaturase (Delta-9 desaturase): SMALA_4744.
